One subsystem of workspaceFinalTests12thSep (franciscozorrilla/Chalmers-iGEM2018), a genome-scale metabolic model of an organism or community that the file does not name: 10 reactions and 69 genes.

1. HMR_0834, EC 3.2.1.18
   H2O + GM4 → D-galactosyl-N-acylsphingosine + N-acetylneuraminate  (system)
   Genes: NEU2 or TICRR or NEU3 or NEU4 or NEU1

2. HMR_0792, EC 2.8.2.11
   D-galactosyl-N-acylsphingosine + PAPS → PAP + sulfatide  (system)
   Genes: GAL3ST1

3. HMR_0915, EC 2.8.2.11
   PAPS + psychosine ⇌ PAP + psychosine sulfate  (system)
   Genes: GAL3ST1

4. HMR_0790, EC 3.1.6.8
   H2O + sulfatide → D-galactosyl-N-acylsphingosine + sulfate  (system)
   Genes: ARSD or ARSA or ARSE

5. Galactosylceramidase, EC 3.2.1.46
   D-galactosyl-N-acylsphingosine + H2O → ceramide pool + glucose  (system)
   Genes: GALC

6. HMR_0919, EC 2.4.1.45
   ceramide pool + UDP-galactose → D-galactosyl-N-acylsphingosine + UDP  (system)
   Genes: UGT8

7. HMR_0924, EC 2.4.1.-
   D-galactosyl-N-acylsphingosine + UDP-galactose → digalactosylceramide + UDP  (system)
   Genes: GLT8D1 or B4GALT7 or PIGV or PIGB or POMGNT1 or B4GALT1 or UGGT2 or GALNTL5 or GALNT7 or B4GALT2 or A4GNT or B4GALT6 or PIGZ or GLT8D2 or B4GALT4 or GCNT7 or STT3A or UGGT1 or B4GALNT3 or PIGM or OGT or GBGT1 or B3GNT7 or B4GALT5 or B4GALT3 or B3GALT2 or B3GALNT2 or POGLUT1 or STT3B or B4GALNT2 or MGAT5B or B3GNT2 or B3GALT1 or FUT9 or FUT10 or B3GNTL1 or B3GNT4 or B3GNT5 or B3GNT8 or B3GNT3 or FUT7 or B4GALNT4 or B3GALT5 or B3GLCT or ALG1L or FUT4 or FUT11 or B3GNT6 or GLT6D1 or MGAT4D or ENSG00000205318 or B3GNT9 or ALG1L2 or LOC100288842

8. HMR_0914, EC 3.2.1.46
   H2O + psychosine → galactose + sphingosine  (system)
   Genes: GALC

9. HMR 0835
   GM2 + GM2A → GM2A-GM2  (system)
   Genes: GM2A

10. Beta-N-Acetylhexosaminidase, EC 3.2.1.52
   GM2A-GM2 + H2O → GM2A + GM3 + N-acetylgalactosamine  (system)
   Genes: HEXB or HEXDC or HEXA

Genes: ARSD, ARSA, ARSE, GAL3ST1, GALC, NEU2, TICRR, NEU3, NEU4, NEU1, GM2A, HEXB, HEXDC, HEXA, UGT8, GLT8D1, B4GALT7, PIGV, PIGB, POMGNT1, B4GALT1, UGGT2, GALNTL5, GALNT7, B4GALT2, A4GNT, B4GALT6, PIGZ, GLT8D2, B4GALT4, GCNT7, STT3A, UGGT1, B4GALNT3, PIGM, OGT, GBGT1, B3GNT7, B4GALT5, B4GALT3, B3GALT2, B3GALNT2, POGLUT1, STT3B, B4GALNT2, MGAT5B, B3GNT2, B3GALT1, FUT9, FUT10, B3GNTL1, B3GNT4, B3GNT5, B3GNT8, B3GNT3, FUT7, B4GALNT4, B3GALT5, B3GLCT, ALG1L, FUT4, FUT11, B3GNT6, GLT6D1, MGAT4D, ENSG00000205318, B3GNT9, ALG1L2, LOC100288842

Subsystem: Glycosphingolipid metabolism